SRR9220076.asm1 (Gibbons-Lab/2021_microbiome_course_data): Alternate Carbon source
Organism: an organism or community that the file does not name
3 reactions and 4 genes.
The model file names no subsystems; reactions are grouped by the subsystem or pathway that their identifiers have in BiGG, VMH, KEGG or MetaCyc, so a group may be only a fragment of its pathway.

reaction | equation | compartment | EC | gene rule | PMID
GALAMPTSpp: D Galactosamine transport via PEPPyr  periplasm | D Galactosamine C6H13NO5 [periplasm] + Phosphoenolpyruvate [cytosol] => D Galactosamine 6 phosphate C6H14NO8P [cytosol] + Pyruvate [cytosol] | several | - | k141_93_12 and k141_93_5 and k141_93_6 | -
GALAM6PISO: N Acetyl D Galactosamine 6 phosphate isomerase | D Galactosamine 6 phosphate C6H14NO8P + H2O => Ammonium + D-Tagatose 6-phosphate | cytosol | 5.3.1.- | k141_93_4 | -
RAFHpp: Raffinose hydrolase | H2O + Raffinose => D-Fructose + Melibiose | periplasm | 3.2.1.26 | - | -

Genes: k141_93_4, k141_93_12, k141_93_5, k141_93_6